outputD (diCenzo-GC/Tn-Core): Thiamine metabolism
Organism: an organism or community that the file does not name
5 reactions and 3 genes.
The model file names no subsystems; reactions are grouped by the subsystem or pathway that their identifiers have in BiGG, VMH, KEGG or MetaCyc, so a group may be only a fragment of its pathway.

1. 1-Deoxy-D-xylulose-5-phosphate pyruvate-lyase (carboxylating), EC 2.2.1.7
   H+ + Glyceraldehyde3-phosphate + Pyruvate → CO2 + 1-deoxy-D-xylulose5-phosphate  (cytosol)
   Genes: smc00972

2. ATP:4-amino-5-hydroxymethyl-2-methylpyrimidine 5-phosphotransferase, EC 2.7.1.49
   ATP + Toxopyrimidine ⇌ ADP + 4-Amino-5-phosphomethyl-2-methylpyrimidine  (cytosol)
   Genes: smb20962

3. ATP:4-amino-2-methyl-5-phosphomethylpyrimidine phosphotransferase, EC 2.7.4.7
   ATP + 4-Amino-5-phosphomethyl-2-methylpyrimidine ⇌ ADP + 4-Amino-2-methyl-5-diphosphomethylpyrimidine  (cytosol)
   Genes: smb20962

4. 2-Methyl-4-amino-5-hydroxymethylpyrimidine-diphosphate:4-methyl-5-, EC 2.5.1.3
   H+ + 4-Methyl-5--2-phosphoethyl-thiazole + 4-Amino-2-methyl-5-diphosphomethylpyrimidine ⇌ PPi + Thiamine phosphate  (cytosol)
   Genes: smc03996

5. ATP:thiamin-phosphate phosphotransferase, EC 2.7.4.16
   ATP + Thiamine phosphate → ADP + TPP  (cytosol)
   Genes: unknown gene

Genes: smc00972, smb20962, smc03996